guanine and guanosine salvage in an organism or community that the file does not name
Subsystem of filtered-Reactions.tbl (DriesClose/Validation-PaRMMoSaHN), a genome-scale metabolic model of an organism or community that the file does not name. It holds 18 reactions and 6 genes.

1. Adenosine:phosphate alpha-D-ribosyltransferase, EC 2.4.2.1
   Phosphate + Adenosine ⇌ Adenine + Ribose 1-phosphate  (cytosol)
   Genes: KDHFCO_08290
   KEGG R01561; MetaNetX MNXR103343

2. AMP:diphosphate phospho-D-ribosyltransferase, EC 2.4.2.7
   PRPP + Adenine → PPi + H+ + AMP  (cytosol)
   Genes: KDHFCO_00090 or KDHFCO_03220 or KDHFCO_05205
   KEGG R00190; MetaNetX MNXR95482

3. Deoxyadenosine:orthophosphate ribosyltransferase, EC 2.4.2.1
   Phosphate + Deoxyadenosine ⇌ Adenine + deoxyribose-1-phosphate  (cytosol)
   Genes: KDHFCO_08290
   KEGG R02557; MetaNetX MNXR103344

4. Deoxyguanosine:orthophosphate ribosyltransferase, EC 2.4.2.2, 2.4.2.4
   Phosphate + Deoxyguanosine ⇌ Guanine + deoxyribose-1-phosphate  (cytosol)
   Genes: KDHFCO_05560 or KDHFCO_08290
   KEGG R01969; MetaNetX MNXR103346

5. GMP:diphosphate 5-phospho-alpha-D-ribosyltransferase, EC 2.4.2.7
   PRPP + Guanine → PPi + H+ + GMP  (cytosol)
   Genes: KDHFCO_00090 or KDHFCO_03220 or KDHFCO_05205 or KDHFCO_07060
   KEGG R01229; MetaNetX MNXR100409

6. guanosine:phosphate alpha-D-ribosyltransferase, EC 2.4.2.1
   Phosphate + Guanosine ⇌ Ribose 1-phosphate + Guanine  (cytosol)
   Genes: KDHFCO_08290
   KEGG R02147; MetaNetX MNXR103345

7. inosine:phosphate alpha-D-ribosyltransferase, EC 2.4.2.1
   Phosphate + Inosine ⇌ Ribose 1-phosphate + HYXN  (cytosol)
   Genes: KDHFCO_08290
   KEGG R01863; MetaNetX MNXR103347

8. IMP:diphosphate phospho-D-ribosyltransferase, EC 2.4.2.8
   PRPP + HYXN → PPi + H+ + IMP  (cytosol)
   Genes: KDHFCO_00090 or KDHFCO_05205
   KEGG R01132; MetaNetX MNXR100752

9. Deoxyinosine:orthophosphate ribosyltransferase, EC 2.4.2.2, 2.4.2.4
   Phosphate + Deoxyinosine ⇌ HYXN + deoxyribose-1-phosphate  (cytosol)
   Genes: KDHFCO_05560 or KDHFCO_08290
   KEGG R02748; MetaNetX MNXR103348

10. deoxyuridine:orthophosphate 2-deoxy-D-ribosyltransferase, EC 2.4.2.2, 2.4.2.4
   Phosphate + Deoxyuridine ⇌ Uracil + deoxyribose-1-phosphate  (cytosol)
   Genes: KDHFCO_05560 or KDHFCO_08290
   KEGG R02484; MetaNetX MNXR97818

11. purine-nucleoside:phosphate ribosyltransferase, EC 2.4.2.1
   Phosphate + Nebularine ⇌ Ribose 1-phosphate + Purine  (cytosol)
   Genes: KDHFCO_08290
   KEGG R08368; MetaNetX MNXR103350

12. N-Ribosylnicotinamide:orthophosphate ribosyltransferase, EC 2.4.2.1
   Phosphate + N-Ribosylnicotinamide → H+ + Ribose 1-phosphate + Nicotinamide  (cytosol)
   Genes: KDHFCO_08290
   KEGG R02294; MetaNetX MNXR103048

13. Nicotinate D-ribonucleoside:orthophosphate ribosyltransferase, EC 2.4.2.1
   Phosphate + Nicotinate D-ribonucleoside → H+ + Ribose 1-phosphate + Niacin  (cytosol)
   Genes: KDHFCO_08290
   KEGG R02295; MetaNetX MNXR102011

14. Xanthosine:orthophosphate ribosyltransferase, EC 2.4.2.1
   Phosphate + Xanthosine → Ribose 1-phosphate + XAN  (cytosol)
   Genes: KDHFCO_08290
   KEGG R02297; MetaNetX MNXR103349

15. XMP:pyrophosphate phosphoribosyltransferase, EC 2.4.2.22
   PRPP + XAN → PPi + H+ + XMP  (cytosol)
   Genes: KDHFCO_00090 or KDHFCO_05205 or KDHFCO_07060
   KEGG R02142; MetaNetX MNXR105243

16. 6-thioinosine 5'-monophosphate:diphosphate phospho-D-ribosyltransferase, EC 2.4.2.8
   PRPP + Mercaptopurine ⇌ PPi + 6-Thioinosine 5'-monophosphate  (cytosol)
   Genes: KDHFCO_00090 or KDHFCO_05205
   KEGG R08237; MetaNetX MNXR95099

17. 6-methylthiopurine 5'-monophosphate ribonucleotide:diphosphate phospho-D-ribosyltransferase, EC 2.4.2.8
   PRPP + 6-Methylmercaptopurine → PPi + 6-Methylthioinosine-5'-monophosphate  (cytosol)
   Genes: KDHFCO_00090 or KDHFCO_05205
   KEGG R08238; MetaNetX MNXR111796

18. 6-thioguanosine monophosphate:diphosphate phospho-D-ribosyltransferase, EC 2.4.2.8
   PRPP + Thioguanine ⇌ PPi + 6-Thioguanosine monophosphate  (cytosol)
   Genes: KDHFCO_00090 or KDHFCO_05205
   KEGG R08245; MetaNetX MNXR104799